# Cardiolipin Biosynthesis CL(10:0/11:0/i-18:0/21:0) (SMP0176377, PW178069)

Organism: Homo sapiens
Category: Metabolic

## Description
Cardiolipin (CL) is an important component of the inner mitochondrial membrane where it constitutes about 20% of the total lipid composition. It is essential for the optimal function of numerous enzymes that are involved in mitochondrial energy metabolism (Wikipedia). Cardiolipin biosynthesis occurs mainly in the mitochondria, but there also exists an alternative synthesis route for CDP-diacylglycerol that takes place in the endoplasmic reticulum. This second route may supplement this pathway. All membrane-localized enzymes are coloured dark green in the image. First, dihydroxyacetone phosphate (or glycerone phosphate) from glycolysis is used by the cytosolic enzyme glycerol-3-phosphate dehydrogenase [NAD(+)] to synthesize sn-glycerol 3-phosphate. Second, the mitochondrial outer membrane enzyme glycerol-3-phosphate acyltransferase esterifies an acyl-group to the sn-1 position of sn-glycerol 3-phosphate to form 1-acyl-sn-glycerol 3-phosphate (lysophosphatidic acid or LPA). Third, the enzyme 1-acyl-sn-glycerol-3-phosphate acyltransferase converts LPA into phosphatidic acid (PA or 1,2-diacyl-sn-glycerol 3-phosphate) by esterifying an acyl-group to the sn-2 position of the glycerol backbone. PA is then transferred to the inner mitochondrial membrane to continue cardiolipin synthesis. Fourth, magnesium-dependent phosphatidate cytidylyltransferase catalyzes the conversion of PA into CDP-diacylglycerol. Fifth, CDP-diacylglycerol--glycerol-3-phosphate 3-phosphatidyltransferase synthesizes phosphatidylglycerophosphate (PGP). Sixth, phosphatidylglycerophosphatase and protein-tyrosine phosphatase dephosphorylates PGP to form phosphatidylglycerol (PG). Last, cardiolipin synthase catalyzes the synthesis of cardiolipin by transferring a phosphatidyl group from a second CDP-diacylglycerol to PG. It requires a divalent metal cation cofactor.

## References
PMID 16678169, PMID 21173190, PMID 22409430, PMID 18238778, PMID 16460752, PMID 24549054, PMID 7772607, PMID 14702039, PMID 17974005